AGORA2 Enterococcus faecalis T7: Reactions with no subsystem
Organism: Enterococcus faecalis T7
11 reactions and 10 genes.

reaction | equation | compartment | EC | gene rule | PMID
ATPS4: ATP synthase (four protons for one ATP) | ADP [cytosol] + 4 H+ [extracellular space] + phosphate [cytosol] -> ATP [cytosol] + H2O [cytosol] + 3 H+ [cytosol] | several | 3.6.3.14 | unknown gene and WUE_RS17070 and unknown gene and WUE_RS17075 and unknown gene and WUE_RS17060 and WUE_RS17065 and unknown gene and WUE_RS17080 | -
CYTBD: cytochrome oxidase bd (ubiquinol-8: 2 protons) | 2 H+ [cytosol] + 0.5 O2 [cytosol] + Ubiquinol-8 [cytosol] -> H2O [cytosol] + 2 H+ [extracellular space] + Ubiquinone-8 [cytosol] | several | 1.10.3.14 | 1169254.3.2237_19.peg or 1169254.3.2238.peg | -
FRDO: frdo | Reduced ferredoxin + NADP+ -> Oxidized ferredoxin + H+ + NADPH | cytosol | 1.18.1.2 | - | -
HYD1: hydrogenase (ubiquinone-8: 2 protons) | Hydrogen [cytosol] + 2 H+ [cytosol] + Ubiquinone-8 [cytosol] -> 2 H+ [extracellular space] + Ubiquinol-8 [cytosol] | several | 1.12.99.6 | unknown genes and WUE_RS15450 and unknown genes | -
NADH5: NADH dehydrogenase (ubiquinone-8 ) | H+ + NADH + Ubiquinone-8 -> NAD+ + Ubiquinol-8 | cytosol | 1.6.5.3 | WUE_RS15420 or WUE_RS06135 | -
CYTBD2: cytochrome oxidase bd (menaquinol-8: 2 protons) | 2 H+ [cytosol] + Menaquinol 8 [cytosol] + 0.5 O2 [cytosol] -> H2O [cytosol] + 2 H+ [extracellular space] + Menaquinone 8 [cytosol] | several | 1.10.3.12 | 1169254.3.2237_19.peg or 1169254.3.2238.peg | -
NADH10: NADH dehydrogenase (menaquinone-8 & 0 protons) | H+ + Menaquinone 8 + NADH -> Menaquinol 8 + NAD+ | cytosol | 1.6.5.3 | WUE_RS15420 or WUE_RS06135 | -
TMAOR1: Trimethylamine N-oxide reductase (menaquinol 8) | H+ + Menaquinol 8 + Trimethylamine N-oxide -> H2O + Menaquinone 8 + trimethylamine | cytosol | 1.6.6.9 | - | -
bio1 | 0.0079397 10-Formyltetrahydrofolate + 0.0079397 2-Demethylmenaquinone 8 + 0.0079397 5-Methyltetrahydrofolate + 0.0079397 acyl carrier protein + 0.0018061 Peptidoglycan polymer (n subunits) + 0.0079397 Adenosylcobalamin + 0.0018061 Anteisoheptadecanoyllipoteichoic acid (n=24), linked, unsubstituted + 0.0018061 Anteisoheptadecanoyllipoteichoic acid (n=24), linked, N-acetyl-D-glucosamine + 0.0018061 Anteisoheptadecanoyllipoteichoic acid (n=24), linked, D-alanine substituted + 0.0018061 Anteisoheptadecanoyllipoteichoic acid (n=24), linked, glucose substituted + 0.26756 L-alanine + 0.0079397 S-Adenosyl-L-methionine + 0.1934 L-arginine + 0.14833 L-asparagine + 0.14833 L-aspartate + 41.2914 ATP + 0.0079397 calcium(2+) + 0.0079397 Chloride + 0.0085871 cardiolipin (tetraoctadecanoyl, n-C18:0) + 0.0085871 cardiolipin (14-methyl-hexadecanoyl, anteiso-C17) + 0.0085871 cardiolipin (15-methyl-hexadecanoyl, iso-C17) + 0.0079397 CoA + 0.0079397 Co2+ + 0.026124 CTP + 0.0079397 Cu2+ + 0.056954 L-cysteine + 0.016825 dATP + 0.010052 dCTP + 0.010052 dGTP + DNA replication + 0.016825 dTTP + 0.0079397 FAD + 0.0079397 Fe2+ + 0.0079397 Fe3+ + 0.261 L-glutamine + 0.261 L-glutamate + 0.40933 Glycine + 0.0018061 glycerol teichoic acid (n=45), linked, unsubstituted + 0.0018061 glycerol teichoic acid (n=45), linked, D-ala substituted + 0.0018061 glycerol teichoic acid (n=45), linked, glucose substituted + 0.0079397 Reduced glutathione + 0.042403 GTP + 41.257 H+ + 0.081948 L-histidine + 0.0018061 Isoheptadecanoyllipoteichoic acid (n=24), linked, unsubstituted + 0.0018061 Isoheptadecanoyllipoteichoic acid (n=24), linked, N-acetyl-D-glucosamine + 0.0018061 Isoheptadecanoyllipoteichoic acid (n=24), linked, D-alanine substituted + 0.0018061 Isoheptadecanoyllipoteichoic acid (n=24), linked, glucose substituted + 0.27043 L-isoleucine + 0.0079397 potassium + 0.34746 L-leucine + 0.3237 L-lysine + 0.1135 L-methionine + 0.0079397 magnesium + 0.0079397 Mn2+ + 0.0079397 Menaquinone 8 + 0.0079397 NAD+ + 0.0079397 NADP+ + 0.0085871 phosphatidylethanolamine (dioctadecanoyl, n-C18:0) + 0.0085871 Phosphatidylethanolamine (14-methyl-hexadecanoyl, anteiso-C17) + 0.0085871 Phosphatidylethanolamine (15-methyl-hexadecanoyl, iso-C17) + 0.0085871 Phosphatidylglycerol (dioctadecanoyl, n-C18:0) + 0.0085871 Phosphatidylglycerol (14-methyl-hexadecanoyl, anteiso-C17) + 0.0085871 Phosphatidylglycerol (15-methyl-hexadecanoyl, iso-C17) + 0.17619 L-phenylalanine + 0.0079397 Protoheme + 0.16103 L-proline + Protein biosynthesis + 0.0079397 Putrescine + 0.0079397 Pyridoxal 5-phosphate + 0.0079397 Ubiquinone-8 + 0.0079397 Riboflavin + RNA transcription + 0.21675 L-serine + 0.0079397 Siroheme + 0.0079397 sulfate + 0.0079397 Spermidine + 0.0018061 Stearoyllipoteichoic acid (n=24), linked, unsubstituted + 0.0018061 Stearoyllipoteichoic acid (n=24), linked, N-acetyl-D-glucosamine + 0.0018061 Stearoyllipoteichoic acid (n=24), linked, D-alanine substituted + 0.0018061 Stearoyllipoteichoic acid (n=24), linked, glucose substituted + 0.0018061 minor teichoic acid (acetylgalactosamine glucose phosphate, n=30) + 0.0079397 5,6,7,8-Tetrahydrofolate + 0.0079397 Thiamine diphosphate + 0.18684 L-threonine + 0.054496 L-tryptophan + 0.11104 L-tyrosine + 0.0018061 Undecaprenyl diphosphate + 0.028225 UTP + 0.30772 L-valine + 0.0079397 Zinc -> 0.0072242 Peptidoglycan polymer (n-1 subunits) + 41.257 ADP + 0.0079397 apoprotein + Produced biomass + 0.0079397 Cobinamide + 0.0079397 5,6-Dimethylbenzimidazole + 45.354 H2O + 41.2491 phosphate + 0.1849 Diphosphate | cytosol | - | - | -
NADH9: NADH dehydrogenase (demethylmenaquinone-8 & 0 protons) | 2-Demethylmenaquinone 8 + H+ + NADH -> 2-Demethylmenaquinol 8 + NAD+ | cytosol | 1.6.5.3 | WUE_RS06135 or WUE_RS15420 | -
TMAOR2: Trimethylamine N-oxide reductase (demethylmenaquinol 8) | 2-Demethylmenaquinol 8 + H+ + Trimethylamine N-oxide -> 2-Demethylmenaquinone 8 + H2O + trimethylamine | cytosol | 1.6.6.9 | - | -

Genes: WUE_RS17070, WUE_RS17075, WUE_RS17060, WUE_RS17065, WUE_RS17080, 1169254.3.2237_19.peg, 1169254.3.2238.peg, WUE_RS15450, WUE_RS15420, WUE_RS06135